Fischerella-sp-NIES-3754 (paromita98/RECONSTRUCTION-OF-GENOME-SCALE-METABOLIC-MODEL): sucrose degradation IV (sucrose phosphorylase)
Organism: an organism or community that the file does not name
12 reactions and 1 gene.

reaction | equation | compartment | EC | gene rule | PMID
ATP:D-fructose 6-phosphotransferase | ATP + D-Fructose → H+ + ADP + D-fructose-6-phosphate | cytosol | 2.7.1.4 | - | -
D-glucose-6-phosphate aldose-ketose-isomerase | D-glucose-6-phosphate ⇌ D-fructose-6-phosphate | cytosol | 5.3.1.9 | NZ_AP017305_1_88318_89850 | -
beta-D-Glucose 6-phosphate ketol-isomerase | beta-D-Glucose 6-phosphate ⇌ D-fructose-6-phosphate | cytosol | 5.3.1.9 | NZ_AP017305_1_88318_89850 | -
alpha-D-Glucose 1-phosphate 1,6-phosphomutase | Glucose-1-phosphate ⇌ D-glucose-6-phosphate | cytosol | 5.4.2.2, 2.7.5.1 | - | -
alpha-D-Glucose 6-phosphate ketol-isomerase | D-glucose-6-phosphate ⇌ beta-D-Glucose 6-phosphate | cytosol | 5.3.1.9 | NZ_AP017305_1_88318_89850 | -
alpha-D-glucose 1,6-phosphomutase | Glucose-1-phosphate ⇌ beta-D-Glucose 6-phosphate | cytosol | 5.4.2.2, 2.7.5.1 | - | -
D-Ribose 1,5-phosphomutase | Ribose 1-phosphate ⇌ ribose-5-phosphate | cytosol | 5.4.2.2, 2.7.5.1 | - | -
alpha-D-Hexose 1-phosphate 1,6-phosphomutase | alpha-D-Hexose 1-phosphate ⇌ alpha-D-Hexose 6-phosphate | cytosol | 5.4.2.2, 2.7.5.1 | - | -
ATP:D-fructose 6-phosphotransferase | ATP + D-Fructose → H+ + ADP + 6-O-phosphonato-beta-D-fructofuranose | cytosol | 2.7.1.4 | - | -
alpha-D-Glucose 6-phosphate ketol-isomerase | 6-O-phosphonato-alpha-D-glucopyranose ⇌ 6-O-phosphonato-beta-D-fructofuranose | cytosol | 5.3.1.9 | NZ_AP017305_1_88318_89850 | -
D-Ribose 1,5-phosphomutase | Ribose 1-phosphate ⇌ alpha-D-Ribose 5-phosphate | cytosol | 5.4.2.2, 2.7.5.1 | - | -
ATP:D-fructose 6-phosphotransferase | ATP + FRUCTOSE → H+ + ADP + 6-O-phosphonato-beta-D-fructofuranose | cytosol | 2.7.1.4 | - | -